Cardiolipin Biosynthesis CL(12:0/12:0/14:0/20:0) (SMP0005088, PW005886)

Organism: Saccharomyces cerevisiae
Category: Metabolic

Description
The biosynthesis of cardiolipin (CL) begins in the endoplasmic reticulum. Glycerone phosphate interacts with an NADPH resulting in the release of NADP and glycerol 3-phosphate. Glycerol 3-phosphate reacts with glycerol-3-phosphate O-acyltransferase resulting in the release of 1-acyl-sn-glycerol 3-phosphate (lysophosphatidic acid or LysoPA). The resulting compound reacts with an acyl-CoA via lysophosphatidate acyltransferase, resulting in the release of a phosphatidic acid (PA or 1,2-diacyl-sn-glycerol 3-phosphate). Phosphatidic acid is transported to the mitochondrial outer membrane. Once in, it gets transported into the mitochondrial inner membrane. The phosphatidic acid reacts with cytidine triphosphate through a phosphatidate cytidyltransferase resulting in the release of a CDP-diacylglycerol (CDP-DG). The resulting compound reacts with a glycerol 3-phosphate through a CDP-diacylglycerol-glycerol-3-phosphate 3-phosphatidyltransferase resulting in the release of cytidine monophosphate and phosphatidylglycerophosphate (PGP). PGP reacts with phosphatidylglycerophosphatase GEP4 resulting in the release of phosphatidylglycerol (PG). PG reacts with a CDP-DG through a cardiolipin synthase resulting in the release of CL and cytidine monophosphate. Cardiolipin remodelling begins with the removal of an acyl chain to form 1-monolysocardiolipin (1-MLCL) via the lipase Cld1p. This is followed by the enzyme Taz1p transferring an acyl chain from a phospholipid (e.g. phosphatidylcholine) to reform cardiolipin.

Reactions and transport
1. Hydrogen Ion + Glycerone phosphate + NADPH => NADP + Glycerol 3-phosphate
2. (2E)-Hexadecenoyl-CoA + Glycerol 3-phosphate => Coenzyme A + 1-palmitoylglycerol 3-phosphate; catalysed by Glycerol-3-phosphate O-acyltransferase (GPT2, SCT1)
3. Palmityl-CoA + 1-palmitoylglycerol 3-phosphate => Coenzyme A + PA(12:0/12:0); catalysed by oleoyl-CoA: lysophosphatidate acyltransferase (LOA1, ALE1, TGL4, SLC1, TGL5)
4. Transport: PA(12:0/12:0) [Endoplasmic Reticulum] => PA(12:0/12:0) [Mitochondrial Outer Membrane]; transporter: ERMES COMPLEX (MMM1, MDM12, MDM10, MDM34)
5. Transport: PA(12:0/12:0) [Mitochondrial Outer Membrane] => PA(12:0/12:0) [Inner Membrane]; transporter: Ups1/Mdm35p heterodimer (UPS1, MDM35)
6. Cytidine triphosphate + Hydrogen Ion + PA(12:0/12:0) => CDP-DG(12:0/12:0) + Pyrophosphate; catalysed by Phosphatidate cytidylyltransferase (CDS1, TAM41); EC 2.7.7.41
7. CDP-DG(12:0/12:0) + Glycerol 3-phosphate => Cytidine monophosphate + PGP(12:0/12:0) + Hydrogen Ion; catalysed by CDP-diacylglycerol--glycerol-3-phosphate 3-phosphatidyltransferase (PGS1); EC 2.7.8.5
8. Water + PGP(12:0/12:0) => PG(12:0/12:0) + Phosphate; catalysed by Phosphatidylglycerophosphatase GEP4, mitochondrial (GEP4); EC 3.1.3.27
9. PG(12:0/12:0) + CDP-DG(14:0/20:0) => Cytidine monophosphate + Hydrogen Ion + CL(12:0/12:0/14:0/20:0); catalysed by Cardiolipin synthase (CMP-forming) (CRD1); EC 2.7.8.41
10. CL(12:0/12:0/14:0/20:0) => CL(12:0/12:0/14:0/20:0) (the change is not specified)
11. CL(12:0/12:0/14:0/20:0) => 1-MLCL(0:0/12:0/14:0/20:0); catalysed by lipase Cldp1 (CENPK1137D_3078)
12. 1-MLCL(0:0/12:0/14:0/20:0) => 2-MLCL(12:0/14:0/20:0/0:0)
13. 2-MLCL(12:0/14:0/20:0/0:0) => 2-MLCL(12:0/14:0/20:0/0:0) (the change is not specified)
14. 2-MLCL(12:0/14:0/20:0/0:0) => CL(12:0/12:0/14:0/20:0); catalysed by transacylase Taz1p (CENPK1137D_1833)

Proteins
Glycerol-3-phosphate O-acyltransferase 2 (GPT2, P36148); Glycerol-3-phosphate O-acyltransferase 1 (SCT1, P32784); acyl-CoA:lyso-phospholipid acyltransferase (ALE1, Q08548); Probable 1-acyl-sn-glycerol-3-phosphate acyltransferase (SLC1, P33333); Lipase 4 (TGL4, P36165); Lysophosphatidic acid:oleoyl-CoA acyltransferase 1 (LOA1, Q06508); Lipase 5 (TGL5, Q12043); CDP-diacylglycerol--glycerol-3-phosphate 3-phosphatidyltransferase (PGS1, P25578); Phosphatidate cytidylyltransferase, mitochondrial (TAM41, P53230); Phosphatidylglycerophosphatase GEP4, mitochondrial (GEP4, P38812); Protein UPS1, mitochondrial (UPS1, Q05776); Mitochondrial distribution and morphology protein 34 (MDM34, P53083); Phosphatidate cytidylyltransferase (CDS1, P38221); Mitochondrial distribution and morphology protein 35 (MDM35, O60200); Maintenance of mitochondrial morphology protein 1 (MMM1, P41800); Mitochondrial distribution and morphology protein 10 (MDM10, P18409); Mitochondrial distribution and morphology protein 12 (MDM12, Q92328); Cardiolipin synthase (CMP-forming) (CRD1, Q07560); lipase Cldp1 (CENPK1137D_3078, N1P9W4); transacylase Taz1p (CENPK1137D_1833, N1NWI7)

Metabolites
(2E)-Hexadecenoyl-CoA; 1-MLCL(0:0/12:0/14:0/20:0); 1-palmitoylglycerol 3-phosphate; 2-MLCL(12:0/14:0/20:0/0:0); CDP-DG(12:0/12:0); CDP-DG(14:0/20:0); CL(12:0/12:0/14:0/20:0); Coenzyme A; Cytidine monophosphate; Cytidine triphosphate; Glycerol 3-phosphate; Glycerone phosphate; Hydrogen Ion; NADP; NADPH; PA(12:0/12:0); PG(12:0/12:0); PGP(12:0/12:0); Palmityl-CoA; Phosphate; Pyrophosphate; Water